gapfilled_cpd00048_c0 (C-CoMP-STC/GEM-mit1002): Fatty acid elongation
Organism: an organism or community that the file does not name
15 reactions and 11 genes.
The model file names no subsystems; reactions are grouped by the subsystem or pathway that their identifiers have in BiGG, VMH, KEGG or MetaCyc, so a group may be only a fragment of its pathway.

- Acetyl-CoA + Hexanoyl-CoA <=> CoA + 3-Oxooctanoyl-CoA in the cytosol. Hexanoyl-CoA:acetyl-CoA C-acyltransferase (EC 2.3.1.16), encoded by 1682 or 554 or 1247 or 1607.
- (S)-Hydroxydecanoyl-CoA <=> H2O + (2E)-Decenoyl-CoA in the cytosol. (S)-Hydroxydecanoyl-CoA hydro-lyase (EC 4.2.1.17, 4.2.1.74), encoded by 1273 or 555 or 2174 or 1681 or 1248 or 2481.
- (S)-3-Hydroxydodecanoyl-CoA <=> H2O + (2E)-Dodecenoyl-CoA in the cytosol. (S)-3-Hydroxydodecanoyl-CoA hydro-lyase (EC 4.2.1.17, 4.2.1.74), encoded by 1273 or 555 or 2174 or 1681 or 1248 or 2481.
- (S)-3-Hydroxyhexadecanoyl-CoA <=> H2O + (2E)-Hexadecenoyl-CoA in the cytosol. (S)-3-Hydroxyhexadecanoyl-CoA hydro-lyase (EC 4.2.1.17, 4.2.1.74), encoded by 1273 or 555 or 2174 or 1681 or 1248 or 2481.
- Acetyl-CoA + Octanoyl-CoA <=> CoA + 3-Oxodecanoyl-CoA in the cytosol. Octanoyl-CoA:acetyl-CoA C-acyltransferase (EC 2.3.1.16), encoded by 1682 or 554 or 1247 or 1682 or 554 or 1247 or 1607.
- Acetyl-CoA + Myristoyl-CoA <=> CoA + 3-Oxopalmitoyl-CoA in the cytosol. myristoyl-CoA:acetylCoA C-myristoyltransferase (EC 2.3.1.155, 2.3.1.16), encoded by 1682 or 554 or 1247 or 1607.
- NAD + (S)-3-Hydroxyhexadecanoyl-CoA <=> NADH + H+ + 3-Oxopalmitoyl-CoA in the cytosol. (S)-3-Hydroxyhexadecanoyl-CoA:NAD+ oxidoreductase (EC 1.1.1.211, 1.1.1.35), no gene assigned.
- (S)-Hydroxyoctanoyl-CoA <=> H2O + (2E)-Octenoyl-CoA in the cytosol. (S)-Hydroxyoctanoyl-CoA hydro-lyase (EC 4.2.1.17, 4.2.1.74), encoded by 1273 or 555 or 2174 or 1681 or 1248 or 2481.
- Acetyl-CoA + Decanoyl-CoA <=> CoA + 3-Oxododecanoyl-CoA in the cytosol. Decanoyl-CoA:acetyl-CoA C-acyltransferase (EC 2.3.1.16), encoded by 1682 or 554 or 1247 or 1682 or 554 or 1247 or 1607.
- NAD + (S)-Hydroxyhexanoyl-CoA <=> NADH + H+ + 3-Oxohexanoyl-CoA in the cytosol. (S)-Hydroxyhexanoyl-CoA:NAD+ oxidoreductase (EC 1.1.1.211, 1.1.1.35), encoded by 1681 or 1248 or 555.
- Acetyl-CoA + Butyryl-CoA <=> CoA + 3-Oxohexanoyl-CoA in the cytosol. butanoyl-CoA:acetyl-CoA C-butanoyltransferase (EC 2.3.1.16, 2.3.1.9), encoded by 1682 or 554 or 1247 or 1682 or 1607.
- H2O + Palmitoyl-CoA => CoA + H+ + Palmitate in the cytosol. Palmitoyl-CoA hydrolase (EC 3.1.2.2, 3.1.2.22), encoded by 1938.
- (S)-3-Hydroxytetradecanoyl-CoA <=> H2O + (2E)-Tetradecenoyl-CoA in the cytosol. (S)-3-Hydroxytetradecanoyl-CoA hydro-lyase (EC 4.2.1.17, 4.2.1.74), encoded by 1273 or 555 or 2174 or 1681 or 1248 or 2481.
- (S)-Hydroxyhexanoyl-CoA <=> H2O + (2E)-Hexenoyl-CoA in the cytosol. (S)-Hydroxyhexanoyl-CoA hydro-lyase (EC 4.2.1.-, 4.2.1.17, 4.2.1.74), encoded by 1273 or 555 or 2174 or 1681 or 1248 or 2481.
- Acetyl-CoA + Lauroyl-CoA <=> CoA + 3-Oxotetradecanoyl-CoA in the cytosol. Lauroyl-CoA:acetyl-CoA C-acyltransferase (EC 2.3.1.16), encoded by 1607 or 1682 or 554 or 1247 or 1682 or 554 or 1247.